One subsystem of filtered-Reactions.tbl (DriesClose/Validation-PaRMMoSaHN), a genome-scale metabolic model of an organism or community that the file does not name: 4 reactions and 3 genes.

1. D-glucuronate aldose-ketose-isomerase, EC 5.3.1.12
   Glucuronate ⇌ D-Fructuronate  (cytosol)
   Genes: HFBJIN_09465 or HFBJIN_20745 or HFBJIN_23640
   KEGG R01482; MetaNetX MNXR100468

2. D-glucuronate aldose-ketose-isomerase, EC 5.3.1.12
   beta-D-Glucuronic acid ⇌ D-Fructuronate  (cytosol)
   Genes: HFBJIN_09465 or HFBJIN_20745 or HFBJIN_23640

3. D-Galacturonate aldose-ketose-isomerase, EC 5.3.1.12
   D-Galacturonate ⇌ D-Tagaturonate  (cytosol)
   Genes: HFBJIN_09465 or HFBJIN_20745 or HFBJIN_23640
   KEGG R01983; MetaNetX MNXR100469

4. D-Galacturonate aldose-ketose-isomerase, EC 5.3.1.12
   galacturonate ⇌ D-Tagaturonate  (cytosol)
   Genes: HFBJIN_09465 or HFBJIN_20745 or HFBJIN_23640

Genes: HFBJIN_09465, HFBJIN_20745, HFBJIN_23640

Subsystem: beta-D-glucuronide and D-glucuronate degradation